Valine, leucine, and isoleucine metabolism in Proteus mirabilis HI4320
Subsystem of EMBL GEMs Proteus mirabilis HI4320, a genome-scale metabolic model of Proteus mirabilis HI4320. It holds 16 reactions and 19 genes.
The model file names no subsystems; reactions are grouped by the subsystem or pathway that their identifiers have in BiGG, VMH, KEGG or MetaCyc, so a group may be only a fragment of its pathway.

1. Dihydroxy-acid dehydratase (2,3-dihydroxy-3-methylbutanoate) (DHAD1), EC 4.2.1.9
   (R)-2,3-Dihydroxy-3-methylbutanoate -> 3-Methyl-2-oxobutanoate + H2O  (cytosol)
   Genes: ilvD [WP_004249676_1]

2. 2-isopropylmalate synthase (IPPS), EC 2.3.3.13
   3-Methyl-2-oxobutanoate + Acetyl-CoA + H2O -> 3-Carboxy-3-hydroxy-4-methylpentanoate + CoA + H+  (cytosol)
   Genes: leuA [WP_004244137_1]

3. 2-isopropylmalate hydratase (IPPMIb), EC 4.2.1.33
   2-Isopropylmaleate + H2O <-> 3-Carboxy-3-hydroxy-4-methylpentanoate  (cytosol)
   Genes: leuC [WP_004244139_1] and leuD [WP_012368238_1]

4. Valine transaminase (VALTA), EC 2.6.1.6
   2-Oxoglutarate + L-Valine <-> 3-Methyl-2-oxobutanoate + L-Glutamate  (cytosol)
   Genes: PMI_RS16410 [WP_004246365_1]

5. Valine-pyruvate aminotransferase (VPAMTr), EC 2.6.1.66
   3-Methyl-2-oxobutanoate + L-Alanine -> Pyruvate + L-Valine  (cytosol)
   Genes: PMI_RS18850 [WP_004247559_1] or WP_049208248.1

6. 2-aceto-2-hydroxybutanoate synthase (ACHBS), EC 2.2.1.6
   2-Oxobutanoate + H+ + Pyruvate -> (S)-2-Aceto-2-hydroxybutanoate + CO2  (cytosol)
   Genes: alsS [WP_012367840_1] or (ilvN [WP_004246140_1] and ilvB [WP_004246142_1]) or (ilvM [WP_004246366_1] and ilvG [WP_012368695_1])

7. Ketol-acid reductoisomerase (2-Acetolactate) (KARA2), EC 1.1.1.86
   (S)-2-Aceto-2-hydroxybutanoate + H+ + NADPH <-> (R)-2,3-Dihydroxy-3-methylpentanoate + NADP+  (cytosol)
   Genes: ilvC [WP_012368696_1]

8. Dihydroxy-acid dehydratase (2,3-dihydroxy-3-methylpentanoate) (DHAD2), EC 4.2.1.9
   (R)-2,3-Dihydroxy-3-methylpentanoate -> (S)-3-Methyl-2-oxopentanoate + H2O  (cytosol)
   Genes: ilvD [WP_004249676_1]

9. Isoleucine transaminase (ILETA), EC 2.6.1.42
   2-Oxoglutarate + L-Isoleucine <-> (S)-3-Methyl-2-oxopentanoate + L-Glutamate  (cytosol)
   Genes: PMI_RS16410 [WP_004246365_1]

10. Leucine transaminase (irreversible) (LEUTAi), EC 2.6.1.67
   4-Methyl-2-oxopentanoate + L-Glutamate -> 2-Oxoglutarate + L-Leucine  (cytosol)
   Genes: PMI_RS16410 [WP_004246365_1] or PMI_RS13520 [WP_012368490_1]

11. Acetolactate synthase (ACLS), EC 2.2.1.6
   H+ + 2 Pyruvate -> (S)-2-Acetolactate + CO2  (cytosol)
   Genes: alsS [WP_012367840_1] or (ilvN [WP_004246140_1] and ilvB [WP_004246142_1]) or (ilvM [WP_004246366_1] and ilvG [WP_012368695_1])

12. Ketol-acid reductoisomerase (2,3-dihydroxy-3-methylbutanoate) (KARA1), EC 1.1.1.86
   (R)-2,3-Dihydroxy-3-methylbutanoate + NADP+ <-> (S)-2-Acetolactate + H+ + NADPH  (cytosol)
   Genes: ilvC [WP_012368696_1]

13. 3-isopropylmalate dehydrogenase (IPMD), EC 1.1.1.85
   3-Carboxy-2-hydroxy-4-methylpentanoate + NAD+ -> 3-Carboxy-4-methyl-2-oxopentanoate + H+ + NADH  (cytosol)
   Genes: leuB [WP_004244138_1]

14. 2-Oxo-4-methyl-3-carboxypentanoate decarboxylation (OMCDC), EC 1.1.1.85
   3-Carboxy-4-methyl-2-oxopentanoate + H+ -> 4-Methyl-2-oxopentanoate + CO2  (cytosol)
   Genes: leuB [WP_004244138_1] (can also be spontaneous)

15. 3-isopropylmalate dehydratase (IPPMIa), EC 4.2.1.33
   3-Carboxy-2-hydroxy-4-methylpentanoate <-> 2-Isopropylmaleate + H2O  (cytosol)
   Genes: leuC [WP_004244139_1] and leuD [WP_012368238_1]

16. L-threonine deaminase (THRD_L), EC 4.3.1.19
   L-Threonine -> 2-Oxobutanoate + Ammonium  (cytosol)
   Genes: PMI_RS05955 [WP_004242906_1] or PMI_RS03300 [WP_004244536_1] or ilvA [WP_004246363_1] or PMI_RS07845 [WP_004248310_1]

Genes: alsS, ilvN, ilvB, ilvM, ilvG, ilvD, PMI_RS16410, leuB, leuC, leuD, leuA, ilvC, PMI_RS13520, PMI_RS05955, PMI_RS03300, ilvA, PMI_RS07845, PMI_RS18850, WP_049208248.1